tarmodel_candida (hongzhonglu/AlphaGEM): Alanine and Aspartate Metabolism
Organism: an organism or community that the file does not name
7 reactions and 7 genes.
The model file names no subsystems; reactions are grouped by the subsystem or pathway that their identifiers have in BiGG, VMH, KEGG or MetaCyc, so a group may be only a fragment of its pathway.

1. aspartate transaminase (rhea_21824_m), EC 2.6.1.1
   oxaloacetate + L-glutamate → 2-oxoglutarate + L-aspartate  (mitochondrion)
   Genes: A0A1D8PL85 or Q59N40
   Evidence: PMID 1482685

2. aspartate transaminase (rhea_21824_p), EC 2.6.1.1
   2-oxoglutarate + L-aspartate ⇌ oxaloacetate + L-glutamate  (compartment p)
   Genes: A0A1D8PHC9 or A0A1D8PL85 or Q59N40
   Evidence: PMID 9288922

3. Monoamide of a dicarboxylic acid amidohydrolase (r_4336), EC 3.5.1.3
   H2O + 2-Oxoglutaramate ⇌ 2-oxoglutarate + ammonium  (cytosol)
   Genes: Q59WF0
   Note: added after new annotation (PR #142)

4. aspartate transaminase (rhea_21824_c), EC 2.6.1.1
   2-oxoglutarate + L-aspartate ⇌ oxaloacetate + L-glutamate  (cytosol)
   Genes: A0A1D8PHC9 or A0A1D8PL85 or Q59N40
   Evidence: PMID 1859361

5. L-Alanine:2-oxoglutarate aminotransferase (rhea_19453_c), EC 2.6.1.2
   2-oxoglutarate + L-alanine ⇌ pyruvate + L-glutamate  (cytosol)
   Genes: A0A1D8PJP4
   Note: added after new annotation (PR #142)

6. asparagine synthase (glutamine-hydrolysing) (rhea_12228_c), EC 6.3.5.4
   H2O + L-glutamine + L-aspartate + ATP → L-asparagine + H+ + L-glutamate + diphosphate + AMP  (cytosol)
   Genes: A0A1D8PIB2 or A0A1D8PIB2
   Evidence: PMID 9881155

7. L-asparaginase (rhea_21016_c), EC 3.5.1.1
   H2O + L-asparagine → ammonium + L-aspartate  (cytosol)
   Genes: A0A1D8PU58
   Evidence: PMID 8026756

Genes: A0A1D8PIB2, A0A1D8PHC9, A0A1D8PL85, Q59N40, A0A1D8PU58, A0A1D8PJP4, Q59WF0